HS (PaulineGHG/aucomana): L-valine biosynthesis
Organism: an organism or community that the file does not name
4 reactions and 9 genes.

1. acetolactate synthase (ACETOLACTSYN-RXN)
   H+ + 2 pyruvate -> (S)-2-acetolactate + CO2  (cytosol)
   Genes: (EcHS_A3883) or (EcHS_A3986) or (EcHS_A0083) or (EcHS_A0084) or (EcHS_A3884) or (EcHS_A3985)

2. ketol-acid reductoisomerase (ACETOLACTREDUCTOISOM-RXN)
   (S)-2-acetolactate + NADPH + H+ -> (2R)-2,3-dihydroxy-3-methylbutanoate + NADP+  (cytosol)
   Genes: EcHS_A3990

3. dihydroxy-acid dehydratase (DIHYDROXYISOVALDEHYDRAT-RXN)
   (2R)-2,3-dihydroxy-3-methylbutanoate -> H2O + 3-methyl-2-oxobutanoate  (cytosol)
   Genes: EcHS_A3988

4. branched-chain-amino-acid transaminase (BRANCHED-CHAINAMINOTRANSFERVAL-RXN)
   L-valine + 2-oxoglutarate <-> L-glutamate + 3-methyl-2-oxobutanoate  (cytosol)
   Genes: EcHS_A3987